One subsystem of Path2Models BMID000000142676, a genome-scale metabolic model of Thermus oshimai JL-2: 4 reactions and 4 genes.
The model assigns no subsystems; reactions are grouped by the KEGG pathway of their KEGG reaction, so a group may be only a fragment of its pathway. Arrows are two-way because the pipeline did not curate directions.

1. D-Ribulose-5-phosphate 3-epimerase, EC 5.1.3.1
   D-xylulose 5-phosphate(2-) <-> D-ribulose 5-phosphate(2-)  (intracellular)
   Genes: rpe [Theos_1731]

2. ATP:D-xylulose 5-phosphotransferase, EC 2.7.1.17
   H(+) + D-xylulose 5-phosphate(2-) + ADP <-> ATP + D-Xylulose  (intracellular)
   Genes: xylB [Theos_1292]

3. D-xylose aldose-ketose-isomerase, EC 5.3.1.5
   D-xylose <-> D-Xylulose  (intracellular)
   Genes: xylA [Theos_1293]

4. 2-Dehydro-3-deoxy-D-gluconate:NAD+ 5-oxidoreductase, EC 1.1.1.125, 1.1.1.127
   H(+) + NADH(2-) + 3-deoxy-D-glycero-hexo-2,5-diulosonate <-> 2-dehydro-3-deoxy-D-gluconate + NAD(+)  (intracellular)
   Genes: THEOS_RS11905 [Theos_2402]

Genes: rpe, xylB, xylA, THEOS_RS11905

Subsystem: Pentose and glucuronate interconversions